AGORA 1.03 Lachnospiraceae bacterium sp. 5_1_63FAA: Sulfur metabolism
Organism: Lachnospiraceae bacterium sp. 5_1_63FAA
3 reactions and 5 genes.

1. AMP,sulfite:(FAD) oxidoreductase
   AMP + FAD + 2 H+ + Sulfite <-> 5-adenylyl sulfate(2-) + FADH2  (cytosol)
   Genes: 658089.3.peg.715 and 658089.3.peg.716

2. Sulfate adenyltransferase, EC 2.7.7.4
   ATP + GTP + H2O + sulfate -> 5-adenylyl sulfate(2-) + GDP + phosphate + Diphosphate  (cytosol)
   Genes: 658089.3.peg.713 and 658089.3.peg.714

3. Thioredoxin reductase (EC 1.8.1.9)
   H+ + NADPH + Oxidized thioredoxin <-> NADP+ + Reduced thioredoxin  (cytosol)
   Genes: 658089.3.peg.365